Lipids in Rhodovulum sulfidophilum AB26
Subsystem of EMBL GEMs Rhodovulum sulfidophilum AB26, a genome-scale metabolic model of Rhodovulum sulfidophilum AB26. It holds 6 reactions and 4 genes.
The model file names no subsystems; reactions are grouped by the subsystem or pathway that their identifiers have in BiGG, VMH, KEGG or MetaCyc, so a group may be only a fragment of its pathway.

1. Acetyl CoA C acyltransferase  decanoyl CoA, EC 2.3.1.16
   Acetyl-CoA + Decanoyl CoA ⇌ 3-Oxododecanoyl-CoA + CoA  (cytosol)

2. Acetyl CoA C acyltransferase  dodecanoyl CoA
   Acetyl-CoA + Dodecanoyl CoA n C120CoA ⇌ 3-Oxotetradecanoyl-CoA + CoA  (cytosol)

3. Acyl CoA dehydrogenase  2 methylbutnoyl CoA, EC 1.3.99.2
   O2 + 2 2-Methylbutanoyl-CoA → 2 H2O + 2 Trans-2-Methylbut-2-enoyl-CoA  (cytosol)
   Genes: WP_075786331.1

4. Acyl CoA dehydrogenase  decanoyl CoA, EC 1.1.1, 1.3.99.3
   NAD+ + Decanoyl CoA ⇌ Trans-Dec-2-enoyl-CoA + H+ + NADH  (cytosol)
   Genes: WP_075786331.1 or WP_075786593.1

5. Acyl CoA dehydrogenase  dodecanoyl CoA
   NAD+ + Dodecanoyl CoA n C120CoA ⇌ H+ + NADH + Trans Dodec 2 enoyl CoA  (cytosol)
   Genes: WP_075786331.1 or WP_075786593.1

6. B-ketoacyl synthetase (n-C14:0), EC 2.3.1.41
   Acetyl-CoA + 17 H+ + 6 Malonyl-CoA + 12 NADPH → 6 CO2 + 7 CoA + 5 H2O + 12 NADP+ + Tetradecanoate (n-C14:0)  (cytosol)
   Genes: WP_075785898.1 and WP_075786012.1

Genes: WP_075786331.1, WP_075786593.1, WP_075785898.1, WP_075786012.1